Ubiquinone and other terpenoid-quinone biosynthesis in an organism or community that the file does not name
Subsystem of mbry_add_from_modelseed.xml_model (xinlia/BuildGEM), a genome-scale metabolic model of an organism or community that the file does not name. It holds 8 reactions.
The model file names no subsystems; reactions are grouped by the subsystem or pathway that their identifiers have in BiGG, VMH, KEGG or MetaCyc, so a group may be only a fragment of its pathway.

1. S-adenosyl-L-methionine:3-polyprenylcatechol 1-O-methyltransferase, EC 2.1.1.222, 2.1.1.-
   S-Adenosyl-L-methionine + 3-Polyprenylcatechol → S-Adenosyl-homocysteine + 2-Polyprenyl-6-methoxyphenol + H+  (cytosol)
   KEGG R08769; MetaNetX MNXR142577, MNXR139639

2. Polyisopentenylpyrolinate:4-hydroxybenzoate nonaprenyltransferase, EC 2.5.1.39, 2.5.1.-
   4-Hydroxybenzoate + Polyprenyl diphosphate → 4-Hydroxy-3-polyprenylbenzoate + PPi + H+  (cytosol)
   KEGG R05000; MetaNetX MNXR128200, MNXR142432

3. S-adenosyl-L-methione:demethylmenaquinol methyltransferase, EC 2.1.1.163
   Demethylmenaquinol + S-Adenosyl-L-methionine → Menaquinol + S-Adenosyl-homocysteine + H+  (cytosol)
   Rhea 42643; KEGG R09736; MetaNetX MNXR139728

4. S-adenosyl-L-methionine:2-methoxy-6-all-trans-polyprenyl-1,4-benzoquinol 5-C-methyltransferase, EC 2.1.1.201
   2-Methoxy-6-all-trans-polyprenyl-1,4-benzoquinol + S-Adenosyl-L-methionine → 6-Methoxy-3-methyl-2-all-trans-polyprenyl-1,4-benzoquinol + S-Adenosyl-homocysteine + H+  (cytosol)
   Rhea 28289; KEGG R09737; MetaNetX MNXR117138

5. NADH:menaquinone oxidoreductase, EC 1.6.5.2
   mql7 + NADH + H+ → NAD + Menaquinol  (cytosol)
   KEGG R02964; MetaNetX MNXR136518, MNXR107856

6. NADH:phylloquinone oxidoreductase, EC 1.6.5.2
   Vitamin K1 + AH2 → A + Phytonadiol  (cytosol)
   KEGG R03816; MetaNetX MNXR142452, MNXR108448

7. L-Tyrosine:2-oxoglutarate aminotransferase, EC 2.6.1.1, 2.6.1.57, 2.6.1.9, 2.6.1.5
   2-Oxoglutarate + L-Tyrosine ⇌ L-Glutamate + p-hydroxyphenylpyruvate  (cytosol)
   Rhea 15096; KEGG R00734; MetaNetX MNXR105000

8. 4-Hydroxyphenylpyruvate:oxygen oxidoreductase (hydroxylating,decarboxylating), EC 1.13.11.27
   O2 + p-hydroxyphenylpyruvate → Homogentisate + CO2  (cytosol)
   Rhea 16192, 16190; KEGG R02521; MetaNetX MNXR94843